Reactions with no subsystem in Limosilactobacillus reuteri (part 1 of 2)
Subsystem of Lactobacillus reuteri strain KLR3003 (Tjmoutinho/Lactobacillus), a genome-scale metabolic model of Limosilactobacillus reuteri. It holds 280 reactions and 198 genes.

reaction | equation | compartment | EC | gene rule | PMID
rxn00390_c: N-Acyl-L-aspartate amidohydrolase | H2O + N-Acyl-L-aspartate ⇌ L-Aspartate + Carboxylic acid | cytosol | 3.5.1.15 | 1598_._300_._peg_._1729 | -
rxn12637_c: aminopeptidase | H2O + gly-asp-L ⇌ Glycine + L-Aspartate | cytosol | 3.4.13.18 | 1598_._300_._peg_._1652 or 1598_._300_._peg_._1928 | -
rxn12846_c: Gly-Phe aminopeptidase | H2O + Gly-Phe ⇌ Glycine + L-Phenylalanine | cytosol | 3.4.11.2 | 1598_._300_._peg_._1652 or 1598_._300_._peg_._1928 | -
rxn12641_c: aminopeptidase | H2O + L-alanylglycine ⇌ Glycine + L-Alanine | cytosol | 3.4.13.18 | 1598_._300_._peg_._1652 or 1598_._300_._peg_._1928 | -
rxn12847_c: Gly-Try aminopeptidase | H2O + Gly-Tyr ⇌ Glycine + L-Tyrosine | cytosol | 3.4.11.2 | 1598_._300_._peg_._1652 or 1598_._300_._peg_._1928 | -
rxn12646_c: aminopeptidase | H2O + Gly-Gln ⇌ Glycine + L-Glutamine | cytosol | 3.4.13.18 | 1598_._300_._peg_._1652 or 1598_._300_._peg_._1928 | -
rxn12844_c: Gly-Cys aminopeptidase | H2O + Gly-Cys ⇌ Glycine + L-Cysteine | cytosol | 3.4.11.2 | 1598_._300_._peg_._1652 or 1598_._300_._peg_._1928 | -
rxn12634_c: methionyl aminopeptidase | H2O + gly-glu-L ⇌ L-Glutamate + Glycine | cytosol | - | 1598_._300_._peg_._1652 or 1598_._300_._peg_._1928 | -
rxn01210_c: 10-Formyltetrahydrofolate:L-glutamate ligase (ADP-forming) | ATP + L-Glutamate + 10-Formyltetrahydrofolate → ADP + Phosphate + H+ + 10-Formyl-THF-L-glutamate | cytosol | 6.3.2.12, 6.3.2.17 | (1598_._300_._peg_._1517 or 1598_._300_._peg_._612) and (1598_._300_._peg_._1517 or 1598_._300_._peg_._612) | -
rxn12640_c: methionyl aminopeptidase | H2O + ala-L-glu-L ⇌ L-Glutamate + L-Alanine | cytosol | - | 1598_._300_._peg_._1652 or 1598_._300_._peg_._1928 | -
rxn02339_c: 4-Hydroxy-L-glutamate:2-oxoglutarate aminotransferase | 2-Oxoglutarate + 4-Hydroxy-L-glutamate ⇌ L-Glutamate + 4-Hydroxy-2-oxoglutarate | cytosol | 2.6.1.23 | 1598_._300_._peg_._1653 or 1598_._300_._peg_._1700 or 1598_._300_._peg_._490 | -
rxn00181_c: ATP:L-glutamate 1-phosphotransferase | ATP + L-Glutamate + H+ ⇌ ADP + L-Glutamyl 1-phosphate | cytosol | 2.7.2.13 | 1598_._300_._peg_._126 | -
bio1: GramPositiveBiomass auto biomass | 41.2914 ATP + 0.00793966 NAD + 0.00793966 NADP + 0.00793966 CoA + 0.00793966 FAD + 0.00793966 Pyridoxal phosphate + 0.00793966 S-Adenosyl-L-methionine + 0.261005 L-Glutamate + 0.00793966 Heme + 0.00793966 Mn2+ + 0.409331 Glycine + 0.00793966 Zn2+ + 0.267561 L-Alanine + 0.0424026 GTP + 0.323695 L-Lysine + 0.148326 L-Aspartate + 0.00793966 GSH + 0.00793966 Sulfate + 0.193398 L-Arginine + 0.0261242 CTP + 0.261005 L-Glutamine + 0.216753 L-Serine + 0.00793966 TPP + 0.00793966 Cu2+ + 0.113498 L-Methionine + 0.0282247 UTP + 0.00793966 Ca2+ + 0.0544956 L-Tryptophan + 0.176189 L-Phenylalanine + 41.257 H+ + 0.11104 L-Tyrosine + 0.056954 L-Cysteine + 0.00793966 Tetrahydrofolate + 0.00793966 Cl- + 0.34746 L-Leucine + 0.0164619 dATP + 0.00793966 Putrescine + 0.0819482 L-Histidine + 0.161028 L-Proline + 0.148326 L-Asparagine + 0.00793966 Co2+ + 0.307716 L-Valine + 0.186842 L-Threonine + 0.00793966 Calomide + 0.00793966 10-Formyltetrahydrofolate + 0.00793966 K+ + 0.00793966 Riboflavin + 0.0104146 dGTP + 0.00793966 Mg + 0.00793966 Spermidine + 0.270429 L-Isoleucine + 0.00793966 5-Methyltetrahydrofolate + 0.0104146 dCTP + 0.0164619 TTP + 0.00793966 Siroheme + 0.00180606 Bactoprenyl diphosphate + 0.00793966 Fe2+ + 0.00793966 fe3 + 0.00180606 tcam + 0.00793966 ACP + 0.00793966 2-Demethylmenaquinone 8 + 0.00793966 Menaquinone 8 + 0.00858713 phosphatidylethanolamine dioctadecanoyl + 0.00858713 Phosphatidylglycerol dioctadecanoyl + 0.00793966 Ubiquinone-8 + 0.00180606 Peptidoglycan polymer (n subunits) + 0.00180606 glycerol teichoic acid (n=45), linked, unsubstituted + 0.00180606 glycerol teichoic acid (n=45), linked, D-ala substituted + 0.00180606 glycerol teichoic acid (n=45), linked, glucose substituted + 0.00858713 Diisoheptadecanoylphosphatidylethanolamine + 0.00858713 Dianteisoheptadecanoylphosphatidylethanolamine + 0.00858713 Diisoheptadecanoylphosphatidylglycerol + 0.00858713 Dianteisoheptadecanoylphosphatidylglycerol + 0.00180606 Stearoyllipoteichoic acid (n=24), linked, unsubstituted + 0.00180606 Isoheptadecanoyllipoteichoic acid (n=24), linked, unsubstituted + 0.00180606 Anteisoheptadecanoyllipoteichoic acid (n=24), linked, unsubstituted + 0.00180606 Stearoyllipoteichoic acid (n=24), linked, glucose substituted + 0.00180606 Isoheptadecanoyllipoteichoic acid (n=24), linked, glucose substituted + 0.00180606 Anteisoheptadecanoyllipoteichoic acid (n=24), linked, glucose substituted + 0.00180606 Stearoyllipoteichoic acid (n=24), linked, N-acetyl-D-glucosamine + 0.00180606 Isoheptadecanoyllipoteichoic acid (n=24), linked, N-acetyl-D-glucosamine + 0.00180606 Anteisoheptadecanoyllipoteichoic acid (n=24), linked, N-acetyl-D-glucosamine + 0.00180606 Stearoyllipoteichoic acid (n=24), linked, D-alanine substituted + 0.00180606 Isoheptadecanoyllipoteichoic acid (n=24), linked, D-alanine substituted + 0.00180606 Anteisoheptadecanoyllipoteichoic acid (n=24), linked, D-alanine substituted + 0.00858713 Stearoylcardiolipin (B. subtilis) + 0.00858713 Isoheptadecanoylcardiolipin (B. subtilis) + 0.00858713 Anteisoheptadecanoylcardiolipin (B. subtilis) + Protein biosynthesis + DNA replication + RNA transcription → 45.354 H2O + 41.257 ADP + 41.2491 Phosphate + 0.184899 PPi + 0.00793966 Dimethylbenzimidazole + 0.00793966 Cobinamide + Biomass + 0.00793966 apo-ACP + 0.00722423 Peptidoglycan polymer (n-1 subunits) | cytosol | - | - | -
rxn10199_c: Peptidoglycan subunit synthesis | Undecaprenyl-diphospho-N-acetylmuramoyl--N-acetylglucosamine-L-ala-D-glu-meso-2-6-diaminopimeloyl-D-ala-D-ala + Peptidoglycan polymer (n-1 subunits) ⇌ Bactoprenyl diphosphate + Peptidoglycan polymer (n subunits) | cytosol | - | 1598_._300_._peg_._1509 or 1598_._300_._peg_._970 | -
rxn10195_c: Teichoic acid (glucose substituted) export | Prenol-45n teichoic acid-glucose substituted + Peptidoglycan polymer (n-1 subunits) → H+ + Undecaprenylphosphate + glycerol teichoic acid (n=45), linked, glucose substituted | cytosol | 3.6.3.40 | - | -
rxn10196_c: Teichoic acid (D-alanine substituted) export | Prenol-45n teichoic acid-alanine substituted + Peptidoglycan polymer (n-1 subunits) → H+ + Undecaprenylphosphate + glycerol teichoic acid (n=45), linked, D-ala substituted | cytosol | 3.6.3.40 | - | -
rxn10194_c: Teichoic acid (unsubstituted) export | Prenol-45n teichoic acid + Peptidoglycan polymer (n-1 subunits) → H+ + Undecaprenylphosphate + glycerol teichoic acid (n=45), linked, unsubstituted | cytosol | 3.6.3.40 | - | -
rxn12644_c: methionyl aminopeptidase | H2O + ala-L-Thr-L ⇌ L-Alanine + L-Threonine | cytosol | - | 1598_._300_._peg_._1652 or 1598_._300_._peg_._1928 | -
rxn12639_c: aminopeptidase | H2O + Ala-Gln ⇌ L-Alanine + L-Glutamine | cytosol | 3.4.13.18 | 1598_._300_._peg_._1652 or 1598_._300_._peg_._1928 | -
rxn12633_c: aminopeptidase | H2O + ala-L-asp-L ⇌ L-Alanine + L-Aspartate | cytosol | 3.4.13.18 | 1598_._300_._peg_._1652 or 1598_._300_._peg_._1928 | -
rxn12642_c: aminopeptidase | H2O + Ala-His ⇌ L-Alanine + L-Histidine | cytosol | 3.4.13.18 | 1598_._300_._peg_._1652 or 1598_._300_._peg_._1928 | -
rxn12636_c: methionyl aminopeptidase | H2O + H+ + met-L-ala-L ⇌ L-Alanine + L-Methionine | cytosol | - | 1598_._300_._peg_._1652 or 1598_._300_._peg_._1928 | -
rxn12635_c: aminopeptidase | H2O + Gly-Met ⇌ Glycine + L-Methionine | cytosol | 3.4.13.18 | 1598_._300_._peg_._1652 or 1598_._300_._peg_._1928 | -
rxn12845_c: Gly-Leu aminopeptidase | H2O + Gly-Leu ⇌ Glycine + L-Leucine | cytosol | 3.4.11.2 | 1598_._300_._peg_._1652 or 1598_._300_._peg_._1928 | -
rxn03094_c: Glycodeoxycholate amidohydrolase | H2O + Glycodeoxycholate ⇌ Glycine + Deoxycholate | cytosol | 3.5.1.24 | 1598_._300_._peg_._1529 or 1598_._300_._peg_._1793 | -
rxn12645_c: methionyl aminopeptidase | H2O + gly-asn-L ⇌ Glycine + L-Asparagine | cytosol | - | 1598_._300_._peg_._1652 or 1598_._300_._peg_._1928 | -
rxn03095_c: Taurodeoxycholate amidohydrolase | H2O + Taurodeoxycholate ⇌ Taurine + Deoxycholate | cytosol | 3.5.1.24 | 1598_._300_._peg_._1529 or 1598_._300_._peg_._1793 | -
rxn09310_c: thiazole phosphate synthesis | ATP + L-Tyrosine + L-Cysteine + 1-deoxy-D-xylulose5-phosphate → H2O + CO2 + PPi + AMP + L-Alanine + 2 H+ + 4-Methyl-5--2-phosphoethyl-thiazole + 4-Hydroxy-benzylalcohol | cytosol | - | 1598_._300_._peg_._473 | -
rxn06062_c: O-Acylcarnitine acylhydrolase | H2O + O-Acylcarnitine ⇌ Carboxylic acid + H+ + Carnitine | cytosol | 3.1.1.28 | 1598_._300_._peg_._447 | -
rxn07056_c: rxn07056 | H2O + Amide ⇌ NH3 + Carboxylic acid | cytosol | 3.5.1.1, 3.5.1.12, 3.5.1.19 | 1598_._300_._peg_._1356 | -
rxn10298_c: palmitoyl-lipoteichoic acid synthesis (n=24), linked, glucose substituted | 24 UDP-glucose + Palmitoyllipoteichoic acid (n=24), linked, unsubstituted ⇌ 24 UDP + Palmitoyllipoteichoic acid (n=24), linked, glucose substituted | cytosol | 2.4.1.52 | 1598_._300_._peg_._1338 or 1598_._300_._peg_._217 | -
rxn05457_c: [Acyl-carrier-protein] acetyltransferase | CoA + Myristoyl-ACP ⇌ Myristoyl-CoA + ACP | cytosol | - | 1598_._300_._peg_._1051 | -
rxn05459_c: stearyl-ACP:[acyl-carrier-protein] transferase | CoA + H+ + Octodecanoyl-ACP ⇌ strcoa + ACP | cytosol | 2.3.1.3 | 1598_._300_._peg_._1051 | -
rxn05453_c: 13-methyl-tetra-decanoyl-ACP:[acyl-carrier-protein] transferase | CoA + 2 H+ + 13-methyl-tetra-decanoyl-ACP ⇌ fa3coa + ACP | cytosol | 2.3.1.0 | 1598_._300_._peg_._1051 | -
rxn05358_c: 2-methylbutanoyl-CoA:[acyl-carrier-protein] transferase | 2-Methylbutyryl-CoA + ACP ⇌ CoA + H+ + 2-methylbutyryl-ACP | cytosol | 2.3.1.0 | 1598_._300_._peg_._1051 | -
rxn05359_c: 4-methyl-3-oxo-hexanoyl-ACP:malonyl-[acyl-carrier-protein] C-acyltransferase (decarboxylating) | Malonyl-acyl-carrierprotein- + 2-methylbutyryl-ACP → CO2 + ACP + 4-methyl-3-oxo-hexanoyl-ACP | cytosol | 2.3.1.0 | 1598_._300_._peg_._1049 and 1598_._300_._peg_._1053 | -
rxn05408_c: 2-methylpropionyl-CoA:[acyl-carrier-protein] transferase | Isobutyryl-CoA + ACP ⇌ CoA + H+ + isobutyryl-ACP | cytosol | 2.3.1.0 | 1598_._300_._peg_._1051 | -
rxn05409_c: 2-methylpropionyl-ACP:malonyl-[acyl-carrier-protein] C-acyltransferase (decarboxylating) | Malonyl-acyl-carrierprotein- + isobutyryl-ACP → CO2 + ACP + 4-methyl-3-oxo-pentanoyl-ACP | cytosol | 2.3.1.0 | 1598_._300_._peg_._1049 and 1598_._300_._peg_._1053 | -
rxn05452_c: 14-methyl-hexa-decanoyl-ACP:[acyl-carrier-protein] transferase | CoA + 2 H+ + 14-methyl-hexa-decanoyl-ACP ⇌ fa12coa + ACP | cytosol | 2.3.1.0 | 1598_._300_._peg_._1051 | -
rxn10206_c: anteisoheptadecanoyl-glycerol-3-phosphate O-acyltransferase | Glycerol-3-phosphate + fa12coa → CoA + 1-anteisoheptadecanoyl-sn-glycerol 3-phosphate | cytosol | 2.3.1.15 | - | -
rxn10215_c: anteisoheptadecanoyl-1-acylglycerol-3-phosphate O-acyltransferase | fa12coa + 1-anteisoheptadecanoyl-sn-glycerol 3-phosphate → CoA + H+ + 1,2-dianteisoheptadecanoyl-sn-glycerol 3-phosphate | cytosol | 2.3.1.51 | - | -
rxn10254_c: anteisoheptadecanoyl-Diacylglycerol kinase | ATP + 1,2-Dianteisoheptadecanoyl-sn-glycerol ⇌ ADP + 1,2-dianteisoheptadecanoyl-sn-glycerol 3-phosphate | cytosol | 2.7.1.107 | 1598_._300_._peg_._1364 | -
rxn10221_c: anteisoheptadecanoyl-phosphatidate cytidylyltransferase | CTP + 1,2-dianteisoheptadecanoyl-sn-glycerol 3-phosphate ⇌ PPi + H+ + CDP-1,2-dianteisoheptadecanoylglycerol | cytosol | 2.7.7.41 | 1598_._300_._peg_._550 | -
rxn10260_c: anteisoheptadecanoyl-CDPdiacylglycerol:sn-glycerol-3-phosphate 3-phosphatidyltransferase | Glycerol-3-phosphate + CDP-1,2-dianteisoheptadecanoylglycerol ⇌ CMP + Dianteisoheptadecanoylphosphatidylglycerophosphate | cytosol | 2.7.8.5 | 1598_._300_._peg_._623 | -
rxn10266_c: anteisoheptadecanoyl-Phosphatidylglycerophosphate phosphohydrolase | H2O + Dianteisoheptadecanoylphosphatidylglycerophosphate → Phosphate + H+ + Dianteisoheptadecanoylphosphatidylglycerol | cytosol | 3.1.3.27 | - | -
rxn10338_c: anteisoheptadecanoyl-cardiolipin synthase | 2 Dianteisoheptadecanoylphosphatidylglycerol → Glycerol + Anteisoheptadecanoylcardiolipin (B. subtilis) | cytosol | - | - | -
rxn08669_c: Glycerophosphodiester phosphodiesterase (Glycerophosphoglycerol) | H2O + Glycerophosphoglycerol ⇌ H+ + Glycerol-3-phosphate + Glycerol | cytosol | 3.1.4.46 | 1598_._300_._peg_._205 | -
rxn10262_c: isopentadecanoyl-CDPdiacylglycerol:sn-glycerol-3-phosphate 3-phosphatidyltransferase | Glycerol-3-phosphate + CDP-1,2-diisopentadecanoylglycerol ⇌ CMP + Diisopentadecanoylphosphatidylglycerophosphate | cytosol | 2.7.8.5 | 1598_._300_._peg_._623 | -
rxn10263_c: anteisopentadecanoyl-CDPdiacylglycerol:sn-glycerol-3-phosphate 3-phosphatidyltransferase | Glycerol-3-phosphate + CDP-1,2-dianteisopentadecanoylglycerol ⇌ CMP + Dianteisopentadecanoylphosphatidylglycerophosphate | cytosol | 2.7.8.5 | 1598_._300_._peg_._623 | -
rxn09111_c: Phosphatidylglycerol synthase (n-C16:0) | Glycerol-3-phosphate + CDP-1,2-dihexadecanoylglycerol ⇌ CMP + Phosphatidylglycerophosphate dihexadecanoyl | cytosol | 2.7.8.5 | 1598_._300_._peg_._623 | -
rxn09114_c: Phosphatidylglycerol synthase (n-C18:1) | Glycerol-3-phosphate + CDP-1,2-dioctadec-11-enoylglycerol ⇌ CMP + Phosphatidylglycerophosphate dioctadec-11-enoyl | cytosol | 2.7.8.5 | 1598_._300_._peg_._623 | -
rxn10264_c: isohexadecanoyl-CDPdiacylglycerol:sn-glycerol-3-phosphate 3-phosphatidyltransferase | Glycerol-3-phosphate + CDP-1,2-diisohexadecanoylglycerol ⇌ CMP + Diisohexadecanoylphosphatidylglycerophosphate | cytosol | 2.7.8.5 | 1598_._300_._peg_._623 | -
rxn09113_c: Phosphatidylglycerol synthase (n-C18:0) | Glycerol-3-phosphate + CDP-1,2-dioctadecanoylglycerol ⇌ CMP + Phosphatidylglycerophosphate dioctadecanoyl | cytosol | 2.7.8.5 | 1598_._300_._peg_._623 | -
rxn09110_c: Phosphatidylglycerol synthase (n-C14:1) | Glycerol-3-phosphate + CDP-1,2-ditetradec-7-enoylglycerol ⇌ CMP + Phosphatidylglycerophosphate ditetradec-7-enoyl | cytosol | 2.7.8.5 | 1598_._300_._peg_._623 | -
rxn09109_c: Phosphatidylglycerol synthase (n-C14:0) | Glycerol-3-phosphate + CDP-1,2-ditetradecanoylglycerol ⇌ CMP + Phosphatidylglycerophosphate ditetradecanoyl | cytosol | 2.7.8.5 | 1598_._300_._peg_._623 | -
rxn10259_c: isoheptadecanoyl-CDPdiacylglycerol:sn-glycerol-3-phosphate 3-phosphatidyltransferase | Glycerol-3-phosphate + CDP-1,2-diisoheptadecanoylglycerol ⇌ CMP + Diisoheptadecanoylphosphatidylglycerophosphate | cytosol | 2.7.8.5 | 1598_._300_._peg_._623 | -
rxn10265_c: isoheptadecanoyl-Phosphatidylglycerophosphate phosphohydrolase | H2O + Diisoheptadecanoylphosphatidylglycerophosphate → Phosphate + H+ + Diisoheptadecanoylphosphatidylglycerol | cytosol | 3.1.3.27 | - | -
rxn10337_c: isoheptadecanoyl-cardiolipin synthase | 2 Diisoheptadecanoylphosphatidylglycerol → Glycerol + Isoheptadecanoylcardiolipin (B. subtilis) | cytosol | - | - | -
rxn00769_c: Glycerol hydro-lyase | Glycerol → H2O + Lactaldehyde | cytosol | 4.2.1.30 | - | -
rxn01879_c: Propane-1,2-diol:NAD+ 1-oxidoreductase | NADP + 1,2-Propanediol ⇌ NADPH + H+ + Lactaldehyde | cytosol | 1.1.1.21 | 1598_._300_._peg_._1973 | -
rxn10261_c: isotetradecanoyl-CDPdiacylglycerol:sn-glycerol-3-phosphate 3-phosphatidyltransferase | Glycerol-3-phosphate + CDP-1,2-diisotetradecanoylglycerol ⇌ CMP + Diisotetradecanoylphosphatidylglycerophosphate | cytosol | 2.7.8.5 | 1598_._300_._peg_._623 | -
rxn09108_c: Phosphatidylglycerol synthase (n-C12:0) | Glycerol-3-phosphate + CDP-1,2-didodecanoylglycerol ⇌ CMP + Phosphatidylglycerophosphate didodecanoyl | cytosol | 2.7.8.5 | 1598_._300_._peg_._623 | -
rxn09112_c: Phosphatidylglycerol synthase (n-C16:1) | Glycerol-3-phosphate + CDP-1,2-dihexadec-9-enoylglycerol ⇌ CMP + Phosphatidylglycerophosphate dihexadec-9-enoyl | cytosol | 2.7.8.5 | 1598_._300_._peg_._623 | -
rxn08822_c: Lysophospholipase L2 (2-acylglycerophosphotidate, n-C18:0) | 2 H+ + Glycerol-3-phosphate + ocdca → H2O + 2-octadecanoyl-sn-glycerol 3-phosphate | cytosol | 3.1.1.5 | - | -
rxn09128_c: Phospholipase A1 (phosphatidate, n-C18:0) (periplasm) | H+ + ocdca + 2-octadecanoyl-sn-glycerol 3-phosphate → H2O + 1,2-dioctadecanoyl-sn-glycerol 3-phosphate | cytosol | 3.1.1.32 | - | -
rxn08311_c: CDP-diacylglycerol synthetase (n-C18:0) | CTP + 1,2-dioctadecanoyl-sn-glycerol 3-phosphate ⇌ PPi + H+ + CDP-1,2-dioctadecanoylglycerol | cytosol | 2.7.7.41 | 1598_._300_._peg_._550 | -
rxn08299_c: diacylglycerol kinase (n-C18:0) | ATP + 1,2-Diacyl-sn-glycerol dioctadecanoyl ⇌ ADP + 1,2-dioctadecanoyl-sn-glycerol 3-phosphate | cytosol | 2.7.1.107 | 1598_._300_._peg_._1364 | -
rxn10205_c: isoheptadecanoyl-glycerol-3-phosphate O-acyltransferase | Glycerol-3-phosphate + fa11coa → CoA + 1-isoheptadecanoyl-sn-glycerol 3-phosphate | cytosol | 2.3.1.15 | - | -
rxn10214_c: isoheptadecanoyl-1-acylglycerol-3-phosphate O-acyltransferase | fa11coa + 1-isoheptadecanoyl-sn-glycerol 3-phosphate → CoA + H+ + 1,2-diisoheptadecanoyl-sn-glycerol 3-phosphate | cytosol | 2.3.1.51 | - | -
rxn10253_c: isoheptadecanoyl-Diacylglycerol kinase | ATP + 1,2-Diisoheptadecanoyl-sn-glycerol ⇌ ADP + 1,2-diisoheptadecanoyl-sn-glycerol 3-phosphate | cytosol | 2.7.1.107 | 1598_._300_._peg_._1364 | -
rxn10220_c: isoheptadecanoyl-phosphatidate cytidylyltransferase | CTP + 1,2-diisoheptadecanoyl-sn-glycerol 3-phosphate ⇌ PPi + H+ + CDP-1,2-diisoheptadecanoylglycerol | cytosol | 2.7.7.41 | 1598_._300_._peg_._550 | -
rxn10226_c: isoheptadecanoyl-CDPdiacylglycerol-serine O-phosphatidyltransferase | L-Serine + CDP-1,2-diisoheptadecanoylglycerol → CMP + 2 H+ + Diisoheptadecanoylphosphatidylserine | cytosol | 2.7.8.8 | - | -
rxn10232_c: isoheptadecanoyl-phosphatidylserine decarboxylase | 2 H+ + Diisoheptadecanoylphosphatidylserine → CO2 + Diisoheptadecanoylphosphatidylethanolamine | cytosol | 4.1.1.65 | - | -
rxn10227_c: anteisoheptadecanoyl-CDPdiacylglycerol-serine O-phosphatidyltransferase | L-Serine + CDP-1,2-dianteisoheptadecanoylglycerol → CMP + 2 H+ + Dianteisoheptadecanoylphosphatidylserine | cytosol | 2.7.8.8 | - | -
rxn10233_c: anteisoheptadecanoyl-phosphatidylserine decarboxylase | 2 H+ + Dianteisoheptadecanoylphosphatidylserine → CO2 + Dianteisoheptadecanoylphosphatidylethanolamine | cytosol | 4.1.1.65 | - | -
rxn05451_c: 12-methyl-tetra-decanoyl-ACP:[acyl-carrier-protein] transferase | CoA + 2 H+ + 12-methyl-tetra-decanoyl-ACP ⇌ fa4coa + ACP | cytosol | 2.3.1.0 | 1598_._300_._peg_._1051 | -
rxn05455_c: 12-methyl-tridecanoyl-ACP:[acyl-carrier-protein] transferase | CoA + 2 H+ + 12-methyl-tridecanoyl-ACP ⇌ fa1coa + ACP | cytosol | 2.3.1.0 | 1598_._300_._peg_._1051 | -
rxn05454_c: 15-methyl-hexa-decanoyl-ACP:[acyl-carrier-protein] transferase | CoA + 2 H+ + 15-methyl-hexa-decanoyl-ACP ⇌ fa11coa + ACP | cytosol | 2.3.1.0 | 1598_._300_._peg_._1051 | -
rxn05456_c: 14-methyl-pentadecanoyl-ACP:[acyl-carrier-protein] transferase | CoA + 2 H+ + 14-methyl-pentadecanoyl-ACP ⇌ fa6coa + ACP | cytosol | 2.3.1.0 | 1598_._300_._peg_._1051 | -
rxn05383_c: 3-methylbutanoyl-CoA:[acyl-carrier-protein] transferase | Isovaleryl-CoA + ACP ⇌ CoA + H+ + isovaleryl-ACP | cytosol | 2.3.1.0 | 1598_._300_._peg_._1051 | -
rxn05384_c: 3-methylbutanoyl-ACP:malonyl-[acyl-carrier-protein] C-acyltransferase (decarboxylating) | Malonyl-acyl-carrierprotein- + isovaleryl-ACP → CO2 + ACP + 5-methyl-3-oxo-hexanoyl-ACP | cytosol | 2.3.1.0 | 1598_._300_._peg_._1049 and 1598_._300_._peg_._1053 | -
rxn05385_c: 5-methyl-3-oxo-hexanoyl-ACP:NADP+ oxidoreductase | NADPH + H+ + 5-methyl-3-oxo-hexanoyl-ACP → NADP + 5-methyl-3-hydroxy-hexanoyl-ACP | cytosol | 1.1.1.0 | - | -
rxn05386_c: 5-methyl-3-hydroxy-hexanoyl-ACP hydro-lyase | 5-methyl-3-hydroxy-hexanoyl-ACP → H2O + 5-methyl-trans-hex-2-enoyl-ACP | cytosol | 4.2.1.0 | - | -
rxn05439_c: 5-methyl-trans-hex-2-enoyl-ACP:NAD+ oxidoreductase (A-specific) | NADH + H+ + 5-methyl-trans-hex-2-enoyl-ACP → NAD + 5-methyl-hexanoyl-ACP | cytosol | 1.3.1.0 | 1598_._300_._peg_._1059 | -
rxn05388_c: 5-methyl-hexanoyl-ACP:malonyl-[acyl-carrier-protein] C-acyltransferase (decarboxylating) | Malonyl-acyl-carrierprotein- + 5-methyl-hexanoyl-ACP → CO2 + ACP + 7-methyl-3-oxo-octanoyl-ACP | cytosol | 2.3.1.0 | 1598_._300_._peg_._1049 and 1598_._300_._peg_._1053 | -
rxn05389_c: 7-methyl-3-oxo-octanoyl-ACP:NADP+ oxidoreductase | NADPH + H+ + 7-methyl-3-oxo-octanoyl-ACP → NADP + 7-methyl-3-hydroxy-octanoyl-ACP | cytosol | 1.1.1.0 | - | -
rxn05390_c: 7-methyl-3-hydroxy-octanoyl-ACP hydro-lyase | 7-methyl-3-hydroxy-octanoyl-ACP → H2O + 7-methyl-trans-oct-2-enoyl-ACP | cytosol | 4.2.1.0 | - | -
rxn05440_c: 7-methyl-trans-oct-2-enoyl-ACP:NAD+ oxidoreductase (A-specific) | NADH + H+ + 7-methyl-trans-oct-2-enoyl-ACP → NAD + 7-methyl-octanoyl-ACP | cytosol | 1.3.1.0 | 1598_._300_._peg_._1059 | -
rxn05392_c: 7-methyl-octanoyl-ACP:malonyl-[acyl-carrier-protein] C-acyltransferase (decarboxylating) | Malonyl-acyl-carrierprotein- + 7-methyl-octanoyl-ACP → CO2 + ACP + 9-methyl-3-oxo-decanoyl-ACP | cytosol | 2.3.1.0 | 1598_._300_._peg_._1049 and 1598_._300_._peg_._1053 | -
rxn05393_c: 9-methyl-3-oxo-decanoyl-ACP:NADP+ oxidoreductase | NADPH + H+ + 9-methyl-3-oxo-decanoyl-ACP → NADP + 9-methyl-3-hydroxy-decanoyl-ACP | cytosol | 1.1.1.0 | - | -
rxn05394_c: 9-methyl-3-hydroxy-decanoyl-ACP hydro-lyase | 9-methyl-3-hydroxy-decanoyl-ACP → H2O + 9-methyl-trans-dec-2-enoyl-ACP | cytosol | 4.2.1.0 | - | -
rxn05441_c: 9-methyl-trans-dec-2-enoyl-ACP:NAD+ oxidoreductase (A-specific) | NADH + H+ + 9-methyl-trans-dec-2-enoyl-ACP → NAD + 9-methyl-decanoyl-ACP | cytosol | 1.3.1.0 | 1598_._300_._peg_._1059 | -
rxn05396_c: 9-methyl-decanoyl-ACP:malonyl-[acyl-carrier-protein] C-acyltransferase (decarboxylating) | Malonyl-acyl-carrierprotein- + 9-methyl-decanoyl-ACP → CO2 + ACP + 11-methyl-3-oxo-dodecanoyl-ACP | cytosol | 2.3.1.0 | 1598_._300_._peg_._1049 and 1598_._300_._peg_._1053 | -
rxn05397_c: 11-methyl-3-oxo-dodecanoyl-ACP:NADP+ oxidoreductase | NADPH + H+ + 11-methyl-3-oxo-dodecanoyl-ACP → NADP + 11-methyl-3-hydroxy-dodecanoyl-ACP | cytosol | 1.1.1.0 | - | -
rxn05398_c: 11-methyl-3-hydroxy-dodecanoyl-ACP hydro-lyase | 11-methyl-3-hydroxy-dodecanoyl-ACP → H2O + 11-methyl-trans-dodec-2-enoyl-ACP | cytosol | 4.2.1.0 | - | -
rxn05442_c: 11-methyl-trans-dodec-2-enoyl-ACP:NAD+ oxidoreductase (A-specific) | NADH + H+ + 11-methyl-trans-dodec-2-enoyl-ACP → NAD + 11-methyl-dodecanoyl-ACP | cytosol | 1.3.1.0 | 1598_._300_._peg_._1059 | -
rxn05400_c: 11-methyl-dodecanoyl-ACP:malonyl-[acyl-carrier-protein] C-acyltransferase (decarboxylating) | Malonyl-acyl-carrierprotein- + 11-methyl-dodecanoyl-ACP → CO2 + ACP + 13-methyl-3-oxo-tetra-decanoyl-ACP | cytosol | 2.3.1.0 | 1598_._300_._peg_._1049 and 1598_._300_._peg_._1053 | -
rxn05401_c: 13-methyl-3-oxo-tetra-decanoyl-ACP:NADP+ oxidoreductase | NADPH + H+ + 13-methyl-3-oxo-tetra-decanoyl-ACP → NADP + 13-methyl-3-hydroxy-tetra-decanoyl-ACP | cytosol | 1.1.1.0 | - | -
rxn05402_c: 13-methyl-3-hydroxy-tetra-decanoyl-ACP hydro-lyase | 13-methyl-3-hydroxy-tetra-decanoyl-ACP → H2O + 13-methyl-trans-tetra-dec-2-enoyl-ACP | cytosol | 4.2.1.0 | - | -
rxn05443_c: 13-methyl-trans-tetra-dec-2-enoyl-ACP:NAD+ oxidoreductase (A-specific) | NADH + H+ + 13-methyl-trans-tetra-dec-2-enoyl-ACP → NAD + 13-methyl-tetra-decanoyl-ACP | cytosol | 1.3.1.0 | 1598_._300_._peg_._1059 | -
rxn05404_c: 13-methyl-tetra-decanoyl-ACP:malonyl-[acyl-carrier-protein] C-acyltransferase (decarboxylating) | Malonyl-acyl-carrierprotein- + 13-methyl-tetra-decanoyl-ACP → CO2 + ACP + 15-methyl-3-oxo-hexa-decanoyl-ACP | cytosol | 2.3.1.0 | 1598_._300_._peg_._1049 and 1598_._300_._peg_._1053 | -
rxn05405_c: 15-methyl-3-oxo-hexa-decanoyl-ACP:NADP+ oxidoreductase | NADPH + H+ + 15-methyl-3-oxo-hexa-decanoyl-ACP → NADP + 15-methyl-3-hydroxy-hexa-decanoyl-ACP | cytosol | 1.1.1.0 | - | -
rxn05406_c: 15-methyl-3-hydroxy-hexa-decanoyl-ACP hydro-lyase | 15-methyl-3-hydroxy-hexa-decanoyl-ACP → H2O + 15-methyl-trans-hexa-dec-2-enoyl-ACP | cytosol | 4.2.1.0 | - | -
rxn05444_c: 15-methyl-trans-hexa-dec-2-enoyl-ACP:NAD+ oxidoreductase (A-specific) | NADH + H+ + 15-methyl-trans-hexa-dec-2-enoyl-ACP → NAD + 15-methyl-hexa-decanoyl-ACP | cytosol | 1.3.1.0 | 1598_._300_._peg_._1059 | -
rxn05360_c: 4-methyl-3-oxo-hexanoyl-ACP:NADP+ oxidoreductase | NADPH + H+ + 4-methyl-3-oxo-hexanoyl-ACP → NADP + 4-methyl-3-hydroxy-hexanoyl-ACP | cytosol | 1.1.1.0 | - | -
rxn05361_c: 4-methyl-3-hydroxy-hexanoyl-ACP hydro-lyase | 4-methyl-3-hydroxy-hexanoyl-ACP → H2O + 4-methyl-trans-hex-2-enoyl-ACP | cytosol | 4.2.1.0 | - | -
rxn05433_c: 4-methyl-trans-hex-2-enoyl-ACP:NAD+ oxidoreductase (A-specific) | NADH + H+ + 4-methyl-trans-hex-2-enoyl-ACP → NAD + 4-methyl-hexanoyl-ACP | cytosol | 1.3.1.0 | 1598_._300_._peg_._1059 | -
rxn05363_c: 4-methyl-hexanoyl-ACP:malonyl-[acyl-carrier-protein] C-acyltransferase (decarboxylating) | Malonyl-acyl-carrierprotein- + 4-methyl-hexanoyl-ACP → CO2 + ACP + 6-methyl-3-oxo-octanoyl-ACP | cytosol | 2.3.1.0 | 1598_._300_._peg_._1049 and 1598_._300_._peg_._1053 | -
rxn05364_c: 6-methyl-3-oxo-octanoyl-ACP:NADP+ oxidoreductase | NADPH + H+ + 6-methyl-3-oxo-octanoyl-ACP → NADP + 6-methyl-3-hydroxy-octanoyl-ACP | cytosol | 1.1.1.0 | - | -
rxn05365_c: 6-methyl-3-hydroxy-octanoyl-ACP hydro-lyase | 6-methyl-3-hydroxy-octanoyl-ACP → H2O + 6-methyl-trans-oct-2-enoyl-ACP | cytosol | 4.2.1.0 | - | -
rxn05434_c: 6-methyl-trans-oct-2-enoyl-ACP:NAD+ oxidoreductase (A-specific) | NADH + H+ + 6-methyl-trans-oct-2-enoyl-ACP → NAD + 6-methyl-octanoyl-ACP | cytosol | 1.3.1.0 | 1598_._300_._peg_._1059 | -
rxn05367_c: 6-methyl-octanoyl-ACP:malonyl-[acyl-carrier-protein] C-acyltransferase (decarboxylating) | Malonyl-acyl-carrierprotein- + 6-methyl-octanoyl-ACP → CO2 + ACP + 8-methyl-3-oxo-decanoyl-ACP | cytosol | 2.3.1.0 | 1598_._300_._peg_._1049 and 1598_._300_._peg_._1053 | -
rxn05368_c: 8-methyl-3-oxo-decanoyl-ACP:NADP+ oxidoreductase | NADPH + H+ + 8-methyl-3-oxo-decanoyl-ACP → NADP + 8-methyl-3-hydroxy-decanoyl-ACP | cytosol | 1.1.1.0 | - | -
rxn05369_c: 8-methyl-3-hydroxy-decanoyl-ACP hydro-lyase | 8-methyl-3-hydroxy-decanoyl-ACP → H2O + 8-methyl-trans-dec-2-enoyl-ACP | cytosol | 4.2.1.0 | - | -
rxn05435_c: 8-methyl-trans-dec-2-enoyl-ACP:NAD+ oxidoreductase (A-specific) | NADH + H+ + 8-methyl-trans-dec-2-enoyl-ACP → NAD + 8-methyl-decanoyl-ACP | cytosol | 1.3.1.0 | 1598_._300_._peg_._1059 | -
rxn05371_c: 8-methyl-decanoyl-ACP:malonyl-[acyl-carrier-protein] C-acyltransferase (decarboxylating) | Malonyl-acyl-carrierprotein- + 8-methyl-decanoyl-ACP → CO2 + ACP + 10-methyl-3-oxo-dodecanoyl-ACP | cytosol | 2.3.1.0 | 1598_._300_._peg_._1049 and 1598_._300_._peg_._1053 | -
rxn05372_c: 10-methyl-3-oxo-dodecanoyl-ACP:NADP+ oxidoreductase | NADPH + H+ + 10-methyl-3-oxo-dodecanoyl-ACP → NADP + 10-methyl-3-hydroxy-dodecanoyl-ACP | cytosol | 1.1.1.0 | - | -
rxn05373_c: 10-methyl-3-hydroxy-dodecanoyl-ACP hydro-lyase | 10-methyl-3-hydroxy-dodecanoyl-ACP → H2O + 10-methyl-trans-dodec-2-enoyl-ACP | cytosol | 4.2.1.0 | - | -
rxn05436_c: 10-methyl-trans-dodec-2-enoyl-ACP:NAD+ oxidoreductase (A-specific) | NADH + H+ + 10-methyl-trans-dodec-2-enoyl-ACP → NAD + 10-methyl-dodecanoyl-ACP | cytosol | 1.3.1.0 | 1598_._300_._peg_._1059 | -
rxn05375_c: 10-methyl-dodecanoyl-ACP:malonyl-[acyl-carrier-protein] C-acyltransferase (decarboxylating) | Malonyl-acyl-carrierprotein- + 10-methyl-dodecanoyl-ACP → CO2 + ACP + 12-methyl-3-oxo-tetra-decanoyl-ACP | cytosol | 2.3.1.0 | 1598_._300_._peg_._1049 and 1598_._300_._peg_._1053 | -
rxn05376_c: 12-methyl-3-oxo-tetra-decanoyl-ACP:NADP+ oxidoreductase | NADPH + H+ + 12-methyl-3-oxo-tetra-decanoyl-ACP → NADP + 12-methyl-3-hydroxy-tetra-decanoyl-ACP | cytosol | 1.1.1.0 | - | -
rxn05377_c: 12-methyl-3-hydroxy-tetra-decanoyl-ACP hydro-lyase | 12-methyl-3-hydroxy-tetra-decanoyl-ACP → H2O + 12-methyl-trans-tetra-dec-2-enoyl-ACP | cytosol | 4.2.1.0 | - | -
rxn05437_c: 12-methyl-trans-tetra-dec-2-enoyl-ACP:NAD+ oxidoreductase (A-specific) | NADH + H+ + 12-methyl-trans-tetra-dec-2-enoyl-ACP → NAD + 12-methyl-tetra-decanoyl-ACP | cytosol | 1.3.1.0 | 1598_._300_._peg_._1059 | -
rxn05379_c: 12-methyl-tetra-decanoyl-ACP:malonyl-[acyl-carrier-protein] C-acyltransferase (decarboxylating) | Malonyl-acyl-carrierprotein- + 12-methyl-tetra-decanoyl-ACP → CO2 + ACP + 14-methyl-3-oxo-hexa-decanoyl-ACP | cytosol | 2.3.1.0 | 1598_._300_._peg_._1049 and 1598_._300_._peg_._1053 | -
rxn05380_c: 14-methyl-3-oxo-hexa-decanoyl-ACP:NADP+ oxidoreductase | NADPH + H+ + 14-methyl-3-oxo-hexa-decanoyl-ACP → NADP + 14-methyl-3-hydroxy-hexa-decanoyl-ACP | cytosol | 1.1.1.0 | - | -
rxn05381_c: 14-methyl-3-hydroxy-hexa-decanoyl-ACP hydro-lyase | 14-methyl-3-hydroxy-hexa-decanoyl-ACP → H2O + 14-methyl-trans-hexa-dec-2-enoyl-ACP | cytosol | 4.2.1.0 | - | -
rxn05438_c: 14-methyl-trans-hexa-dec-2-enoyl-ACP:NAD+ oxidoreductase (A-specific) | NADH + H+ + 14-methyl-trans-hexa-dec-2-enoyl-ACP → NAD + 14-methyl-hexa-decanoyl-ACP | cytosol | 1.3.1.0 | 1598_._300_._peg_._1059 | -
rxn13783_c: DNA replication | → DNA replication | cytosol | - | 1598_._300_._peg_._142 and 1598_._300_._peg_._143 and 1598_._300_._peg_._146 and 1598_._300_._peg_._1479 and 1598_._300_._peg_._160 and 1598_._300_._peg_._169 and 1598_._300_._peg_._170 and 1598_._300_._peg_._175 and 1598_._300_._peg_._1790 and 1598_._300_._peg_._1943 and 1598_._300_._peg_._1958 and 1598_._300_._peg_._366 and 1598_._300_._peg_._372 and 1598_._300_._peg_._427 and 1598_._300_._peg_._429 and 1598_._300_._peg_._430 and 1598_._300_._peg_._435 and 1598_._300_._peg_._436 and 1598_._300_._peg_._518 | -
rxn03046_c: ATP:guanidinoethyyl-methyl-phosphate phosphotransferase | ATP + Guanidinoethyl methyl phosphate ⇌ ADP + H+ + N'-Phosphoguanidinoethyl methyl phosphate | cytosol | 2.7.3.7 | 1598_._300_._peg_._377 | -
rxn02898_c: O-Succinylbenzoyl-CoA 1,4-dihydroxy-2-naphthoate-lyase | Succinylbenzoyl-CoA → CoA + 1-4-Dihydroxy-2-naphthoate | cytosol | 4.1.3.36 | 1598_._300_._peg_._1005 | -
rxn00771_c: ATP:D-ribose-5-phosphate 1-phosphotransferase | ATP + H+ + ribose-5-phosphate ⇌ ADP + Ribose 1,5-bisphosphate | cytosol | 2.7.1.18 | 1598_._300_._peg_._1018 | -
rxn10304_c: isopentadecanoyl-lipoteichoic acid synthesis (n=24), linked, glucose substituted | 24 UDP-glucose + Isopentadecanoyllipoteichoic acid (n=24), linked, unsubstituted ⇌ 24 UDP + Isopentadecanoyllipoteichoic acid (n=24), linked, glucose substituted | cytosol | 2.4.1.52 | 1598_._300_._peg_._1338 or 1598_._300_._peg_._217 | -
rxn03463_c: rxn03463 | CMP-N-acetylneuraminate + GT1a ⇌ CMP + H+ + GQ1 | cytosol | 2.4.99.8 | 1598_._300_._peg_._1935 | -
rxn00816_c: Lactose galactohydrolase | H2O + LACT ⇌ D-Glucose + Galactose | cytosol | 3.2.1.108, 3.2.1.23 | 1598_._300_._peg_._38 or 1598_._300_._peg_._39 | -
rxn08934_c: Maltodextrin glucosidase (maltopentaose) | H2O + Maltopentaose ⇌ D-Glucose + Maltotetraose | cytosol | - | 1598_._300_._peg_._220 | -
rxn08935_c: Maltodextrin glucosidase (maltohexaose) | H2O + Maltohexaose ⇌ D-Glucose + Maltopentaose | cytosol | - | 1598_._300_._peg_._220 | -
rxn08933_c: Maltodextrin glucosidase (maltotetraose) | H2O + Maltotetraose ⇌ D-Glucose + Amylotriose | cytosol | - | 1598_._300_._peg_._220 | -
rxn00223_c: D-glucose aldose-ketose-isomerase | D-Glucose ⇌ D-Fructose | cytosol | 5.3.1.5 | 1598_._300_._peg_._268 | -
rxn00547_c: ATP:D-fructose 6-phosphotransferase | ATP + D-Fructose ⇌ ADP + H+ + D-fructose-6-phosphate | cytosol | 2.7.1.1, 2.7.1.4 | 1598_._300_._peg_._982 | -
rxn00557_c: ITP:D-fructose-6-phosphate 1-phosphotransferase | ITP + D-fructose-6-phosphate ⇌ H+ + IDP + D-fructose-1,6-bisphosphate | cytosol | 2.7.1.11 | 1598_._300_._peg_._1528 or 1598_._300_._peg_._2033 | -
rxn00556_c: UTP:D-fructose-6-phosphate 1-phosphotransferase | UTP + D-fructose-6-phosphate ⇌ UDP + H+ + D-fructose-1,6-bisphosphate | cytosol | 2.7.1.11 | 1598_._300_._peg_._1528 or 1598_._300_._peg_._2033 | -